bin24.mdl (vicru93/Community-scale-metabolic-modelling-in-AD): One carbon pool by folate
Organism: an organism or community that the file does not name
9 reactions and 8 genes.
The model file names no subsystems; reactions are grouped by the subsystem or pathway that their identifiers have in BiGG, VMH, KEGG or MetaCyc, so a group may be only a fragment of its pathway.

1. 5-methyltetrahydrofolate:NADP+ oxidoreductase, EC 1.5.1.20
   NADP + 5-Methyltetrahydrofolate <=> NADPH + H+ + 5-10-Methylenetetrahydrofolate  (cytosol)
   Genes: bin24_SPAdes_re-assembly_contigs.fa_assembly.RAST.CDS.206_mRNA and bin24_SPAdes_re-assembly_contigs.fa_assembly.RAST.CDS.206

2. 5,10-methylenetetrahydrofolate:NADP+ oxidoreductase, EC 1.5.1.5
   NADP + 5-10-Methylenetetrahydrofolate <=> NADPH + 5-10-Methenyltetrahydrofolate  (cytosol)
   Genes: bin24_SPAdes_re-assembly_contigs.fa_assembly.RAST.CDS.1134

3. 5,10-Methenyltetrahydrofolate 5-hydrolase(decyclizing), EC 3.5.4.9
   H2O + 5-10-Methenyltetrahydrofolate <=> H+ + 10-Formyltetrahydrofolate  (cytosol)
   Genes: bin24_SPAdes_re-assembly_contigs.fa_assembly.RAST.CDS.1134

4. 5-Formiminotetrahydrofolate ammonia-lyase (cyclizing), EC 4.3.1.4
   NH3 + 5-10-Methenyltetrahydrofolate => 2 H+ + 5-Formiminotetrahydrofolate  (cytosol)
   Genes: bin24_SPAdes_re-assembly_contigs.fa_assembly.RAST.CDS.1040

5. S-Aminomethyldihydrolipoylprotein:(6S)-tetrahydrofolate aminomethyltransferase (ammonia-forming), EC 2.1.2.10
   H2O + 5-10-Methenyltetrahydrofolate <=> H+ + 5-Formyltetrahydrofolate  (cytosol)
   Genes: bin24_SPAdes_re-assembly_contigs.fa_assembly.RAST.CDS.1587 and bin24_SPAdes_re-assembly_contigs.fa_assembly.RAST.CDS.1587_mRNA

6. 5-methyltetrahydrofolate:NAD+ oxidoreductase, EC 1.5.1.20
   NAD + 5-Methyltetrahydrofolate <=> NADH + H+ + 5-10-Methylenetetrahydrofolate  (cytosol)
   Genes: bin24_SPAdes_re-assembly_contigs.fa_assembly.RAST.CDS.206_mRNA and bin24_SPAdes_re-assembly_contigs.fa_assembly.RAST.CDS.206

7. Dihydrofolate:NADP+ oxidoreductase, EC 1.5.1.3
   Folate + NADPH + H+ => NADP + Dihydrofolate  (cytosol)

8. 5,6,7,8-Tetrahydrofolate:NADP+ oxidoreductase, EC 1.5.1.3
   NADPH + H+ + Dihydrofolate => NADP + Tetrahydrofolate  (cytosol)

9. Formate:tetrahydrofolate ligase (ADP-forming), EC 6.3.4.3
   ATP + Formate + Tetrahydrofolate => ADP + Phosphate + 10-Formyltetrahydrofolate  (cytosol)
   Genes: bin24_SPAdes_re-assembly_contigs.fa_assembly.RAST.CDS.653_mRNA and bin24_SPAdes_re-assembly_contigs.fa_assembly.RAST.CDS.653